EMBL GEMs Bifidobacterium bifidum PRL2010: 4 hydroxyphenylacetate catabolism
Organism: Bifidobacterium bifidum PRL2010
7 reactions and 2 genes.
The model file names no subsystems; reactions are grouped by the subsystem or pathway that their identifiers have in BiGG, VMH, KEGG or MetaCyc, so a group may be only a fragment of its pathway.

1. 4 hydroxyphenylacetate 3 monooxygenase nadh, EC 1.14.14.9
   H+ + NADH + O2 + 4-Hydroxyphenylacetate → H2O + NAD+ + 3-4-Dihydroxyphenylacetate  (cytosol)
   Genes: YP_003970625.1

2. 3 4 dihydroxyphenylacetate 2 3 dioxygenase, EC 1.13.11.15
   O2 + 3-4-Dihydroxyphenylacetate → H+ + 2-Hydroxy-5-carboxymethylmuconate-Semialdehyde  (cytosol)

3. 4 carboxy 2 hydroxymuconate 6 semialdehyde dehydrogenase, EC 1.2.1.60
   H2O + NAD+ + 2-Hydroxy-5-carboxymethylmuconate-Semialdehyde → 2 H+ + NADH + 5-Carboxymethyl-2-hydroxymuconate  (cytosol)

4. 5 carboxymethyl 2 hydroxymuconate delta isomerase, EC 5.3.3.10
   5-Carboxymethyl-2-hydroxymuconate → 5-Carboxy-2-oxohept-3-enedioate  (cytosol)

5. 5 carboxy 2 oxohept 3 enedioate decarboxylation
   H+ + 5-Carboxy-2-oxohept-3-enedioate → CO2 + 2-Hydroxyhepta-2-4-dienedioate  (cytosol)
   Genes: YP_003970448.1

6. 2hh24dd hydratase
   H2O + 2-Hydroxyhepta-2-4-dienedioate → 4-Hydroxy-2-ketopimelate  (cytosol)

7. 4h2kpi Lyase, EC 4.1.2.52
   4-Hydroxy-2-ketopimelate → Pyruvate + Succinic semialdehyde  (cytosol)

Genes: YP_003970625.1, YP_003970448.1